One subsystem of 180_genome (pavan-kumar-s/community_modelling), a genome-scale metabolic model of an organism or community that the file does not name: 3 reactions and 1 gene.

reaction | equation | compartment | EC | gene rule | PMID
UDP-N-acetyl-D-glucosamine 2-epimerase | H2O + UDP-N-acetylglucosamine → UDP + N-Acetyl-D-mannosamine | cytosol | 5.1.3.14 | NODE_1_2034674_2033532 | -
UDP-N-acetyl-D-glucosamine 2-epimerase | UDP-N-acetylglucosamine ⇌ UDP-N-acetyl-D-mannosamine | cytosol | 5.1.3.14 | NODE_1_2034674_2033532 | -
N-acetyl-D-mannosamine N-acetylmannosaminohydrolase | H2O + UDP-N-acetyl-D-mannosamine → UDP + N-Acetyl-D-mannosamine | cytosol | 5.1.3.14 | NODE_1_2034674_2033532 | -

Subsystem: UDP-N-acetyl-alpha-D-mannosaminouronate biosynthesis